A KEGG organism pathway
Organism: Cardinium endosymbiont cEper1 of Encarsia pergandiella (Prokaryotes > Bacteria > Bacteroidota > Cardinium)
Genes are placed on KEGG's reference pathway by orthology. The organism may not use every step.

Reaction sequence 1 (genes listed for only part of it)
(1) Glycerone phosphate <=> D-Glyceraldehyde 3-phosphate. D-Glyceraldehyde 3-phosphate <=> Glycerone phosphate (R01015, EC 5.3.1.1). Catalysed by triosephosphate isomerase (TIM): tpiA (CAHE_0062).
(2) D-Glyceraldehyde 3-phosphate <=> 3-Phospho-D-glyceroyl phosphate. D-Glyceraldehyde 3-phosphate + Orthophosphate + NAD+ <=> 3-Phospho-D-glyceroyl phosphate + NADH + H+ (R01061, EC 1.2.1.12). Catalysed by glyceraldehyde 3-phosphate dehydrogenase (phosphorylating): gap (CAHE_0506).
(3) 3-Phospho-D-glyceroyl phosphate <=> 3-Phospho-D-glycerate. ATP + 3-Phospho-D-glycerate <=> ADP + 3-Phospho-D-glyceroyl phosphate (R01512, EC 2.7.2.3). Catalysed by phosphoglycerate kinase: pgk (CAHE_0097).
(4) 3-Phospho-D-glycerate <=> 2-Phospho-D-glycerate. 2-Phospho-D-glycerate <=> 3-Phospho-D-glycerate (R01518, EC 5.4.2.12). Catalysed by 2,3-bisphosphoglycerate-independent phosphoglycerate mutase: gpmI (CAHE_0692).
(5) 2-Phospho-D-glycerate <=> Phosphoenolpyruvate. 2-Phospho-D-glycerate <=> Phosphoenolpyruvate + H2O (R00658, EC 4.2.1.11). Catalysed by enolase 1/2/3: eno (CAHE_0835).
(6) Phosphoenolpyruvate => Pyruvate. Reaction R00200. No gene is listed for this step.

Further reactions
- LL-2,6-Diaminoheptanedioate <=> meso-2,6-Diaminoheptanedioate (R02735, EC 5.1.1.7). Catalysed by diaminopimelate epimerase: dapF (CAHE_0116).
- Glycine <=> L-Serine. 5,10-Methylenetetrahydrofolate + Glycine + H2O <=> Tetrahydrofolate + L-Serine (R00945, EC 2.1.2.1). Catalysed by glycine hydroxymethyltransferase: glyA (CAHE_0589).

Name of this pathway: Biosynthesis of amino acids - Cardinium endosymbiont cEper1 of Encarsia pergandiella
KEGG pathway che01230
Class: Pathway map
